Transport [erm, lp] in Saccharomyces cerevisiae S288C
Subsystem of The Consensus Genome-Scale Metabolic Model of Yeast (hongzhonglu/digital_cell_course), a genome-scale metabolic model of Saccharomyces cerevisiae S288C. It holds 78 reactions.

- laurate [endoplasmic reticulum membrane] <-> laurate [lipid particle]. laurate transport, ER membrane-lipid particle, no gene assigned.
- myristate [endoplasmic reticulum membrane] <-> myristate [lipid particle]. myristate transport, ER membrane-lipid particle, no gene assigned.
- lignoceric acid [endoplasmic reticulum membrane] <-> lignoceric acid [lipid particle]. lignoceric acid transport, ER membrane-lipid particle, no gene assigned.
- cerotic acid [endoplasmic reticulum membrane] <-> cerotic acid [lipid particle]. cerotic acid transport, ER membrane-lipid particle, no gene assigned.
- triglyceride (1-16:0, 2-16:1, 3-16:0) [endoplasmic reticulum membrane] <-> triglyceride (1-16:0, 2-16:1, 3-16:0) [lipid particle]. TAG (1-16:0, 2-16:1, 3-16:0) transport, ER membrane-lipid particle, no gene assigned.
- triglyceride (1-16:0, 2-16:1, 3-16:1) [endoplasmic reticulum membrane] <-> triglyceride (1-16:0, 2-16:1, 3-16:1) [lipid particle]. TAG (1-16:0, 2-16:1, 3-16:1) transport, ER membrane-lipid particle, no gene assigned.
- triglyceride (1-16:0, 2-16:1, 3-18:0) [endoplasmic reticulum membrane] <-> triglyceride (1-16:0, 2-16:1, 3-18:0) [lipid particle]. TAG (1-16:0, 2-16:1, 3-18:0) transport, ER membrane-lipid particle, no gene assigned.
- triglyceride (1-16:0, 2-16:1, 3-18:1) [endoplasmic reticulum membrane] <-> triglyceride (1-16:0, 2-16:1, 3-18:1) [lipid particle]. TAG (1-16:0, 2-16:1, 3-18:1) transport, ER membrane-lipid particle, no gene assigned.
- triglyceride (1-16:1, 2-16:1, 3-16:0) [endoplasmic reticulum membrane] <-> triglyceride (1-16:1, 2-16:1, 3-16:0) [lipid particle]. TAG (1-16:1, 2-16:1, 3-16:0) transport, ER membrane-lipid particle, no gene assigned.
- triglyceride (1-16:1, 2-16:1, 3-16:1) [endoplasmic reticulum membrane] <-> triglyceride (1-16:1, 2-16:1, 3-16:1) [lipid particle]. TAG (1-16:1, 2-16:1, 3-16:1) transport, ER membrane-lipid particle, no gene assigned.
- triglyceride (1-16:1, 2-16:1, 3-18:0) [endoplasmic reticulum membrane] <-> triglyceride (1-16:1, 2-16:1, 3-18:0) [lipid particle]. TAG (1-16:1, 2-16:1, 3-18:0) transport, ER membrane-lipid particle, no gene assigned.
- triglyceride (1-16:1, 2-16:1, 3-18:1) [endoplasmic reticulum membrane] <-> triglyceride (1-16:1, 2-16:1, 3-18:1) [lipid particle]. TAG (1-16:1, 2-16:1, 3-18:1) transport, ER membrane-lipid particle, no gene assigned.
- triglyceride (1-18:0, 2-16:1, 3-16:0) [endoplasmic reticulum membrane] <-> triglyceride (1-18:0, 2-16:1, 3-16:0) [lipid particle]. TAG (1-18:0, 2-16:1, 3-16:0) transport, ER membrane-lipid particle, no gene assigned.
- triglyceride (1-18:0, 2-16:1, 3-16:1) [endoplasmic reticulum membrane] <-> triglyceride (1-18:0, 2-16:1, 3-16:1) [lipid particle]. TAG (1-18:0, 2-16:1, 3-16:1) transport, ER membrane-lipid particle, no gene assigned.
- triglyceride (1-18:0, 2-16:1, 3-18:0) [endoplasmic reticulum membrane] <-> triglyceride (1-18:0, 2-16:1, 3-18:0) [lipid particle]. TAG (1-18:0, 2-16:1, 3-18:0) transport, ER membrane-lipid particle, no gene assigned.
- triglyceride (1-18:0, 2-16:1, 3-18:1) [endoplasmic reticulum membrane] <-> triglyceride (1-18:0, 2-16:1, 3-18:1) [lipid particle]. TAG (1-18:0, 2-16:1, 3-18:1) transport, ER membrane-lipid particle, no gene assigned.
- triglyceride (1-18:1, 2-16:1, 3-16:0) [endoplasmic reticulum membrane] <-> triglyceride (1-18:1, 2-16:1, 3-16:0) [lipid particle]. TAG (1-18:1, 2-16:1, 3-16:0) transport, ER membrane-lipid particle, no gene assigned.
- triglyceride (1-18:1, 2-16:1, 3-16:1) [endoplasmic reticulum membrane] <-> triglyceride (1-18:1, 2-16:1, 3-16:1) [lipid particle]. TAG (1-18:1, 2-16:1, 3-16:1) transport, ER membrane-lipid particle, no gene assigned.
- triglyceride (1-18:1, 2-16:1, 3-18:0) [endoplasmic reticulum membrane] <-> triglyceride (1-18:1, 2-16:1, 3-18:0) [lipid particle]. TAG (1-18:1, 2-16:1, 3-18:0) transport, ER membrane-lipid particle, no gene assigned.
- triglyceride (1-18:1, 2-16:1, 3-18:1) [endoplasmic reticulum membrane] <-> triglyceride (1-18:1, 2-16:1, 3-18:1) [lipid particle]. TAG (1-18:1, 2-16:1, 3-18:1) transport, ER membrane-lipid particle, no gene assigned.
- triglyceride (1-16:0, 2-18:1, 3-16:0) [endoplasmic reticulum membrane] <-> triglyceride (1-16:0, 2-18:1, 3-16:0) [lipid particle]. TAG (1-16:0, 2-18:1, 3-16:0) transport, ER membrane-lipid particle, no gene assigned.
- triglyceride (1-16:0, 2-18:1, 3-16:1) [endoplasmic reticulum membrane] <-> triglyceride (1-16:0, 2-18:1, 3-16:1) [lipid particle]. TAG (1-16:0, 2-18:1, 3-16:1) transport, ER membrane-lipid particle, no gene assigned.
- triglyceride (1-16:0, 2-18:1, 3-18:0) [endoplasmic reticulum membrane] <-> triglyceride (1-16:0, 2-18:1, 3-18:0) [lipid particle]. TAG (1-16:0, 2-18:1, 3-18:0) transport, ER membrane-lipid particle, no gene assigned.
- triglyceride (1-16:0, 2-18:1, 3-18:1) [endoplasmic reticulum membrane] <-> triglyceride (1-16:0, 2-18:1, 3-18:1) [lipid particle]. TAG (1-16:0, 2-18:1, 3-18:1) transport, ER membrane-lipid particle, no gene assigned.
- triglyceride (1-16:1, 2-18:1, 3-16:0) [endoplasmic reticulum membrane] <-> triglyceride (1-16:1, 2-18:1, 3-16:0) [lipid particle]. TAG (1-16:1, 2-18:1, 3-16:0) transport, ER membrane-lipid particle, no gene assigned.
- triglyceride (1-16:1, 2-18:1, 3-16:1) [endoplasmic reticulum membrane] <-> triglyceride (1-16:1, 2-18:1, 3-16:1) [lipid particle]. TAG (1-16:1, 2-18:1, 3-16:1) transport, ER membrane-lipid particle, no gene assigned.
- triglyceride (1-16:1, 2-18:1, 3-18:0) [endoplasmic reticulum membrane] <-> triglyceride (1-16:1, 2-18:1, 3-18:0) [lipid particle]. TAG (1-16:1, 2-18:1, 3-18:0) transport, ER membrane-lipid particle, no gene assigned.
- triglyceride (1-16:1, 2-18:1, 3-18:1) [endoplasmic reticulum membrane] <-> triglyceride (1-16:1, 2-18:1, 3-18:1) [lipid particle]. TAG (1-16:1, 2-18:1, 3-18:1) transport, ER membrane-lipid particle, no gene assigned.
- triglyceride (1-18:0, 2-18:1, 3-16:0) [endoplasmic reticulum membrane] <-> triglyceride (1-18:0, 2-18:1, 3-16:0) [lipid particle]. TAG (1-18:0, 2-18:1, 3-16:0) transport, ER membrane-lipid particle, no gene assigned.
- triglyceride (1-18:0, 2-18:1, 3-16:1) [endoplasmic reticulum membrane] <-> triglyceride (1-18:0, 2-18:1, 3-16:1) [lipid particle]. TAG (1-18:0, 2-18:1, 3-16:1) transport, ER membrane-lipid particle, no gene assigned.
- triglyceride (1-18:0, 2-18:1, 3-18:0) [endoplasmic reticulum membrane] <-> triglyceride (1-18:0, 2-18:1, 3-18:0) [lipid particle]. TAG (1-18:0, 2-18:1, 3-18:0) transport, ER membrane-lipid particle, no gene assigned.
- triglyceride (1-18:0, 2-18:1, 3-18:1) [endoplasmic reticulum membrane] <-> triglyceride (1-18:0, 2-18:1, 3-18:1) [lipid particle]. TAG (1-18:0, 2-18:1, 3-18:1) transport, ER membrane-lipid particle, no gene assigned.
- triglyceride (1-18:1, 2-18:1, 3-16:0) [endoplasmic reticulum membrane] <-> triglyceride (1-18:1, 2-18:1, 3-16:0) [lipid particle]. TAG (1-18:1, 2-18:1, 3-16:0) transport, ER membrane-lipid particle, no gene assigned.
- triglyceride (1-18:1, 2-18:1, 3-16:1) [endoplasmic reticulum membrane] <-> triglyceride (1-18:1, 2-18:1, 3-16:1) [lipid particle]. TAG (1-18:1, 2-18:1, 3-16:1) transport, ER membrane-lipid particle, no gene assigned.
- triglyceride (1-18:1, 2-18:1, 3-18:0) [endoplasmic reticulum membrane] <-> triglyceride (1-18:1, 2-18:1, 3-18:0) [lipid particle]. TAG (1-18:1, 2-18:1, 3-18:0) transport, ER membrane-lipid particle, no gene assigned.
- triglyceride (1-18:1, 2-18:1, 3-18:1) [endoplasmic reticulum membrane] <-> triglyceride (1-18:1, 2-18:1, 3-18:1) [lipid particle]. TAG (1-18:1, 2-18:1, 3-18:1) transport, ER membrane-lipid particle, no gene assigned.
- episterol [endoplasmic reticulum membrane] <-> episterol [lipid particle]. episterol transport, ER membrane-lipid particle, no gene assigned.
- fecosterol [endoplasmic reticulum membrane] <-> fecosterol [lipid particle]. fecosterol transport, ER membrane-lipid particle, no gene assigned.
- lanosterol [endoplasmic reticulum membrane] <-> lanosterol [lipid particle]. lanosterol transport, ER membrane-lipid particle, no gene assigned.
- zymosterol [endoplasmic reticulum membrane] <-> zymosterol [lipid particle]. zymosterol transport, ER membrane-lipid particle, no gene assigned.
- ergosteryl palmitoleate [endoplasmic reticulum membrane] <-> ergosteryl palmitoleate [lipid particle]. ergosteryl palmitoleate transport, ER membrane-lipid particle, no gene assigned.
- ergosteryl oleate [endoplasmic reticulum membrane] <-> ergosteryl oleate [lipid particle]. ergosteryl oleate transport, ER membrane-lipid particle, no gene assigned.
- episteryl palmitoleate [endoplasmic reticulum membrane] <-> episteryl palmitoleate [lipid particle]. episteryl palmitoleate transport, ER membrane-lipid particle, no gene assigned.
- episteryl oleate [endoplasmic reticulum membrane] <-> episteryl oleate [lipid particle]. episteryl oleate transport, ER membrane-lipid particle, no gene assigned.
- fecosteryl palmitoleate [endoplasmic reticulum membrane] <-> fecosteryl palmitoleate [lipid particle]. fecosteryl palmitoleate transport, ER membrane-lipid particle, no gene assigned.
- fecosteryl oleate [endoplasmic reticulum membrane] <-> fecosteryl oleate [lipid particle]. fecosteryl oleate transport, ER membrane-lipid particle, no gene assigned.
- lanosteryl palmitoleate [endoplasmic reticulum membrane] <-> lanosteryl palmitoleate [lipid particle]. lanosteryl palmitoleate transport, ER membrane-lipid particle, no gene assigned.
- lanosteryl oleate [endoplasmic reticulum membrane] <-> lanosteryl oleate [lipid particle]. lanosteryl oleate transport, ER membrane-lipid particle, no gene assigned.
- zymosteryl palmitoleate [endoplasmic reticulum membrane] <-> zymosteryl palmitoleate [lipid particle]. zymosteryl palmitoleate transport, ER membrane-lipid particle, no gene assigned.
- zymosteryl oleate [endoplasmic reticulum membrane] <-> zymosteryl oleate [lipid particle]. zymosteryl oleate transport, ER membrane-lipid particle, no gene assigned.
- phosphatidylcholine (1-16:0, 2-16:1) [endoplasmic reticulum membrane] <-> phosphatidylcholine (1-16:0, 2-16:1) [lipid particle]. phosphatidylcholine (1-16:0, 2-16:1) transport, ER membrane-lipid particle, no gene assigned.
- phosphatidylcholine (1-16:1, 2-16:1) [endoplasmic reticulum membrane] <-> phosphatidylcholine (1-16:1, 2-16:1) [lipid particle]. phosphatidylcholine (1-16:1, 2-16:1) transport, ER membrane-lipid particle, no gene assigned.
- phosphatidylcholine (1-18:0, 2-16:1) [endoplasmic reticulum membrane] <-> phosphatidylcholine (1-18:0, 2-16:1) [lipid particle]. phosphatidylcholine (1-18:0, 2-16:1) transport, ER membrane-lipid particle, no gene assigned.
- phosphatidylcholine (1-18:1, 2-16:1) [endoplasmic reticulum membrane] <-> phosphatidylcholine (1-18:1, 2-16:1) [lipid particle]. phosphatidylcholine (1-18:1, 2-16:1) transport, ER membrane-lipid particle, no gene assigned.
- phosphatidylcholine (1-16:0, 2-18:1) [endoplasmic reticulum membrane] <-> phosphatidylcholine (1-16:0, 2-18:1) [lipid particle]. phosphatidylcholine (1-16:0, 2-18:1) transport, ER membrane-lipid particle, no gene assigned.
- phosphatidylcholine (1-16:1, 2-18:1) [endoplasmic reticulum membrane] <-> phosphatidylcholine (1-16:1, 2-18:1) [lipid particle]. phosphatidylcholine (1-16:1, 2-18:1) transport, ER membrane-lipid particle, no gene assigned.
- phosphatidylcholine (1-18:0, 2-18:1) [endoplasmic reticulum membrane] <-> phosphatidylcholine (1-18:0, 2-18:1) [lipid particle]. phosphatidylcholine (1-18:0, 2-18:1) transport, ER membrane-lipid particle, no gene assigned.
- phosphatidylcholine (1-18:1, 2-18:1) [endoplasmic reticulum membrane] <-> phosphatidylcholine (1-18:1, 2-18:1) [lipid particle]. phosphatidylcholine (1-18:1, 2-18:1) transport, ER membrane-lipid particle, no gene assigned.
- phosphatidylethanolamine (1-16:0, 2-16:1) [endoplasmic reticulum membrane] <-> phosphatidylethanolamine (1-16:0, 2-16:1) [lipid particle]. phosphatidylethanolamine (1-16:0, 2-16:1) transport, ER membrane-lipid particle, no gene assigned.
- phosphatidylethanolamine (1-16:1, 2-16:1) [endoplasmic reticulum membrane] <-> phosphatidylethanolamine (1-16:1, 2-16:1) [lipid particle]. phosphatidylethanolamine (1-16:1, 2-16:1) transport, ER membrane-lipid particle, no gene assigned.
- phosphatidylethanolamine (1-18:0, 2-16:1) [endoplasmic reticulum membrane] <-> phosphatidylethanolamine (1-18:0, 2-16:1) [lipid particle]. phosphatidylethanolamine (1-18:0, 2-16:1) transport, ER membrane-lipid particle, no gene assigned.
- phosphatidylethanolamine (1-18:1, 2-16:1) [endoplasmic reticulum membrane] <-> phosphatidylethanolamine (1-18:1, 2-16:1) [lipid particle]. phosphatidylethanolamine (1-18:1, 2-16:1) transport, ER membrane-lipid particle, no gene assigned.
- phosphatidylethanolamine (1-16:0, 2-18:1) [endoplasmic reticulum membrane] <-> phosphatidylethanolamine (1-16:0, 2-18:1) [lipid particle]. phosphatidylethanolamine (1-16:0, 2-18:1) transport, ER membrane-lipid particle, no gene assigned.
- phosphatidylethanolamine (1-16:1, 2-18:1) [endoplasmic reticulum membrane] <-> phosphatidylethanolamine (1-16:1, 2-18:1) [lipid particle]. phosphatidylethanolamine (1-16:1, 2-18:1) transport, ER membrane-lipid particle, no gene assigned.
- phosphatidylethanolamine (1-18:0, 2-18:1) [endoplasmic reticulum membrane] <-> phosphatidylethanolamine (1-18:0, 2-18:1) [lipid particle]. phosphatidylethanolamine (1-18:0, 2-18:1) transport, ER membrane-lipid particle, no gene assigned.
- phosphatidylethanolamine (1-18:1, 2-18:1) [endoplasmic reticulum membrane] <-> phosphatidylethanolamine (1-18:1, 2-18:1) [lipid particle]. phosphatidylethanolamine (1-18:1, 2-18:1) transport, ER membrane-lipid particle, no gene assigned.
- 1-acylglycerophosphocholine (16:0) [endoplasmic reticulum membrane] <-> 1-acylglycerophosphocholine (16:0) [lipid particle]. 1-acylglycerophosphocholine (16:0) transport, ER membrane-lipid particle, no gene assigned.
- 1-acylglycerophosphocholine (16:1) [endoplasmic reticulum membrane] <-> 1-acylglycerophosphocholine (16:1) [lipid particle]. 1-acylglycerophosphocholine (16:1) transport, ER membrane-lipid particle, no gene assigned.
- 1-acylglycerophosphocholine (18:0) [endoplasmic reticulum membrane] <-> 1-acylglycerophosphocholine (18:0) [lipid particle]. 1-acylglycerophosphocholine (18:0) transport, ER membrane-lipid particle, no gene assigned.
- 1-acylglycerophosphocholine (18:1) [endoplasmic reticulum membrane] <-> 1-acylglycerophosphocholine (18:1) [lipid particle]. 1-acylglycerophosphocholine (18:1) transport, ER membrane-lipid particle, no gene assigned.
- 1-acylglycerophosphoethanolamine (16:0) [endoplasmic reticulum membrane] <-> 1-acylglycerophosphoethanolamine (16:0) [lipid particle]. 1-acylglycerophosphoethanolamine (16:0) transport, ER membrane-lipid particle, no gene assigned.
- 1-acylglycerophosphoethanolamine (16:1) [endoplasmic reticulum membrane] <-> 1-acylglycerophosphoethanolamine (16:1) [lipid particle]. 1-acylglycerophosphoethanolamine (16:1) transport, ER membrane-lipid particle, no gene assigned.
- 1-acylglycerophosphoethanolamine (18:0) [endoplasmic reticulum membrane] <-> 1-acylglycerophosphoethanolamine (18:0) [lipid particle]. 1-acylglycerophosphoethanolamine (18:0) transport, ER membrane-lipid particle, no gene assigned.
- 1-acylglycerophosphoethanolamine (18:1) [endoplasmic reticulum membrane] <-> 1-acylglycerophosphoethanolamine (18:1) [lipid particle]. 1-acylglycerophosphoethanolamine (18:1) transport, ER membrane-lipid particle, no gene assigned.
- phosphatidate (1-16:0, 2-18:1) [lipid particle] <-> phosphatidate (1-16:0, 2-18:1) [endoplasmic reticulum membrane]. phosphatidate (1-16:0, 2-18:1) transport, lipid particle-ER membrane, no gene assigned.
- phosphatidate (1-16:1, 2-18:1) [lipid particle] <-> phosphatidate (1-16:1, 2-18:1) [endoplasmic reticulum membrane]. phosphatidate (1-16:1, 2-18:1) transport, lipid particle-ER membrane, no gene assigned.
- phosphatidate (1-18:0, 2-18:1) [lipid particle] <-> phosphatidate (1-18:0, 2-18:1) [endoplasmic reticulum membrane]. phosphatidate (1-18:0, 2-18:1) transport, lipid particle-ER membrane, no gene assigned.
- phosphatidate (1-18:1, 2-18:1) [lipid particle] <-> phosphatidate (1-18:1, 2-18:1) [endoplasmic reticulum membrane]. phosphatidate (1-18:1, 2-18:1) transport, lipid particle-ER membrane, no gene assigned.